One subsystem of AGORA2 Actinomyces meyeri DSM 20733, a genome-scale metabolic model of Actinomyces meyeri DSM 20733, version 2.01: 12 reactions and 10 genes.

1. acetate kinase, EC 2.7.2.1
   Acetate + ATP <-> Acetyl phosphate + ADP  (cytosol)
   Genes: BLT68_RS05570

2. phosphotransacetylase, EC 2.3.1.8
   Acetyl-CoA + phosphate <-> Acetyl phosphate + CoA  (cytosol)
   Genes: BLT68_RS05565

3. 2-Oxogluterate synthase, EC 1.2.4.2, 1.8.1.4, 2.3.1.61
   CO2 + NADH + Succinyl-CoA -> 2-Oxoglutarate + CoA + NAD+  (cytosol)
   Genes: BLT68_RS03890 or BLT68_RS03890

4. Dihydroxyacetone phosphotransferase, EC 2.7.1.121
   glycerone + Phosphoenolpyruvate -> Dihydroxyacetone phosphate + Pyruvate  (cytosol)
   Genes: BLT68_RS01085 or BLT68_RS01085 or BLT68_RS01080 or BLT68_RS01085 or BLT68_RS01075

5. D-Lactate Dehydrogenase, EC 1.1.1.28
   D-lactate + NAD+ <-> H+ + NADH + Pyruvate  (cytosol)

6. pyruvate formate lyase, EC 2.3.1.54
   CoA + Pyruvate -> Acetyl-CoA + Formate  (cytosol)

7. Acetyl-CoA:carbon-dioxide ligase (ADP-forming), EC 6.4.1.2
   Acetyl-CoA + Carboxybiotin-carboxyl-carrier protein -> Holocarboxylase (biotin covalent bound to Lys residue of apoC) + Malonyl-CoA  (cytosol)
   Genes: BLT68_RS02640 and BLT68_RS02640

8. Hydroxyacylglutathione Hydrolase, EC 3.1.2.6
   H2O + (R)-S-lactoylglutathionate(1-) -> Reduced glutathione + H+ + D-lactate  (cytosol)
   Genes: BLT68_RS01430

9. L-Lactate dehydrogenase, irreversible
   2 Ferricytochrome c + L-lactate -> 2 Ferrocytochrome C + 2 H+ + Pyruvate  (cytosol)
   Genes: BLT68_RS00430

10. L-Lactate dehydrogenase (ubiquinone), EC 1.1.2.3
   L-lactate + Ubiquinone-8 -> Pyruvate + Ubiquinol-8  (cytosol)
   Genes: BLT68_RS00430

11. L-Lactate dehydrogenase (menaquinone), EC 1.1.2.3
   L-lactate + Menaquinone 8 -> Menaquinol 8 + Pyruvate  (cytosol)
   Genes: BLT68_RS00430

12. Malic Enzyme (NADP), EC 1.1.1.40
   L-malate + NADP+ -> CO2 + NADPH + Pyruvate  (cytosol)
   Genes: BLT68_RS08100

Genes: BLT68_RS02640, BLT68_RS05570, BLT68_RS03890, BLT68_RS01085, BLT68_RS01080, BLT68_RS01075, BLT68_RS01430, BLT68_RS00430, BLT68_RS08100, BLT68_RS05565

Subsystem: Pyruvate metabolism